Pathway: Metabolic pathways - Vibrio chaetopteri (part 3 of 8)
KEGG pathway vck01100
Organism: Vibrio chaetopteri (Prokaryotes > Bacteria > other Gammaproteobacteria > Vibrio)
Genes are placed on KEGG's reference pathway by orthology. The organism may not use every step.

Pyridoxal phosphate biosynthesis, erythrose-4P => pyridoxal-P (module M00124, complete in this genome):
2. 4-Phospho-D-erythronate <=> 2-Oxo-3-hydroxy-4-phosphobutanoate. 4-Phospho-D-erythronate + NAD+ <=> 2-Oxo-3-hydroxy-4-phosphobutanoate + NADH + H+ (R04210, EC 1.1.1.290). Catalysed by erythronate-4-phosphate dehydrogenase: PG915_05940.
3. 2-Oxo-3-hydroxy-4-phosphobutanoate <=> O-Phospho-4-hydroxy-L-threonine. O-Phospho-4-hydroxy-L-threonine + 2-Oxoglutarate <=> 2-Oxo-3-hydroxy-4-phosphobutanoate + L-Glutamate (R05085, EC 2.6.1.52). Catalysed by phosphoserine aminotransferase: serC (PG915_07735), PG915_09630.
4. O-Phospho-4-hydroxy-L-threonine <=> 2-Amino-3-oxo-4-phosphonooxybutyrate. O-Phospho-4-hydroxy-L-threonine + NAD+ <=> 2-Amino-3-oxo-4-phosphonooxybutyrate + NADH + H+ (R05681, EC 1.1.1.262). Catalysed by 4-hydroxythreonine-4-phosphate dehydrogenase: pdxA (PG915_13910).
5. 2-Amino-3-oxo-4-phosphonooxybutyrate <=> 3-Amino-2-oxopropyl phosphate. 2-Amino-3-oxo-4-phosphonooxybutyrate <=> 3-Amino-2-oxopropyl phosphate + CO2 (R07406, EC 1.1.1.262). Catalysed by 4-hydroxythreonine-4-phosphate dehydrogenase: pdxA.
6. 3-Amino-2-oxopropyl phosphate <=> Pyridoxine phosphate. 3-Amino-2-oxopropyl phosphate + 1-Deoxy-D-xylulose 5-phosphate <=> Pyridoxine phosphate + Orthophosphate + 2 H2O (R05838, EC 2.6.99.2). Catalysed by pyridoxine 5-phosphate synthase: pdxJ (PG915_14365).
7. Pyridoxine phosphate <=> Pyridoxal phosphate. Pyridoxine phosphate + Oxygen <=> Hydrogen peroxide + Pyridoxal phosphate (R00278, EC 1.4.3.5). Catalysed by pyridoxamine 5'-phosphate oxidase: pdxH (PG915_19440).

UDP-MurNAc biosynthesis, Fru-6P => UDP-MurNAc (module M00995, complete in this genome):
1. D-Fructose 6-phosphate <=> D-Glucosamine 6-phosphate. L-Glutamine + D-Fructose 6-phosphate <=> L-Glutamate + D-Glucosamine 6-phosphate (R00768, EC 2.6.1.16). Catalysed by glutamine---fructose-6-phosphate transaminase (isomerizing): glmS (PG915_18580).
2. D-Glucosamine 6-phosphate <=> alpha-D-Glucosamine 1-phosphate. alpha-D-Glucosamine 1-phosphate <=> D-Glucosamine 6-phosphate (R02060, EC 5.4.2.10). Catalysed by phosphoglucosamine mutase: glmM (PG915_13520).
3. alpha-D-Glucosamine 1-phosphate <=> N-Acetyl-alpha-D-glucosamine 1-phosphate. Acetyl-CoA + alpha-D-Glucosamine 1-phosphate <=> CoA + N-Acetyl-alpha-D-glucosamine 1-phosphate (R05332, EC 2.3.1.157). Catalysed by bifunctional UDP-N-acetylglucosamine pyrophosphorylase / glucosamine-1-phosphate N-acetyltransferase: glmU (PG915_00840).
4. N-Acetyl-alpha-D-glucosamine 1-phosphate <=> UDP-N-acetyl-alpha-D-glucosamine. UTP + N-Acetyl-alpha-D-glucosamine 1-phosphate <=> Diphosphate + UDP-N-acetyl-alpha-D-glucosamine (R00416, EC 2.7.7.23). Catalysed by bifunctional UDP-N-acetylglucosamine pyrophosphorylase / glucosamine-1-phosphate N-acetyltransferase: glmU.
5. UDP-N-acetyl-alpha-D-glucosamine <=> UDP-N-acetyl-3-(1-carboxyvinyl)-D-glucosamine. Phosphoenolpyruvate + UDP-N-acetyl-alpha-D-glucosamine <=> UDP-N-acetyl-3-(1-carboxyvinyl)-D-glucosamine + Orthophosphate (R00660, EC 2.5.1.7). Catalysed by UDP-N-acetylglucosamine 1-carboxyvinyltransferase: murA (PG915_14730).
6. UDP-N-acetyl-3-(1-carboxyvinyl)-D-glucosamine <=> UDP-N-acetylmuramate. UDP-N-acetylmuramate + NAD+ <=> UDP-N-acetyl-3-(1-carboxyvinyl)-D-glucosamine + NADH + H+ (R03191, EC 1.3.1.98). Catalysed by UDP-N-acetylmuramate dehydrogenase: murB (PG915_01505). Alternatively: UDP-N-acetylmuramate + NADP+ <=> UDP-N-acetyl-3-(1-carboxyvinyl)-D-glucosamine + NADPH + H+ (R03192, EC 1.3.1.98). Catalysed by UDP-N-acetylmuramate dehydrogenase: murB.

Tryptophan biosynthesis, chorismate => tryptophan (module M00023, complete in this genome):
1. Chorismate <=> Anthranilate. Chorismate + Ammonia <=> Anthranilate + Pyruvate + H2O (R00985, EC 4.1.3.27). Catalysed by anthranilate synthase component I: PG915_10525; anthranilate synthase component II: PG915_10530. Alternatively: Chorismate + L-Glutamine <=> Anthranilate + Pyruvate + L-Glutamate (R00986, EC 4.1.3.27). Catalysed by anthranilate synthase component I: PG915_10525; anthranilate synthase component II: PG915_10530.
2. Anthranilate <=> N-(5-Phospho-D-ribosyl)anthranilate. N-(5-Phospho-D-ribosyl)anthranilate + Diphosphate <=> Anthranilate + 5-Phospho-alpha-D-ribose 1-diphosphate (R01073, EC 2.4.2.18). Catalysed by anthranilate phosphoribosyltransferase: trpD (PG915_10535).
3. N-(5-Phospho-D-ribosyl)anthranilate <=> 1-(2-Carboxyphenylamino)-1-deoxy-D-ribulose 5-phosphate (R03509, EC 5.3.1.24). Catalysed by indole-3-glycerol phosphate synthase / phosphoribosylanthranilate isomerase: trpCF (PG915_10540).
4. 1-(2-Carboxyphenylamino)-1-deoxy-D-ribulose 5-phosphate <=> Indoleglycerol phosphate. 1-(2-Carboxyphenylamino)-1-deoxy-D-ribulose 5-phosphate <=> Indoleglycerol phosphate + CO2 + H2O (R03508, EC 4.1.1.48). Catalysed by indole-3-glycerol phosphate synthase / phosphoribosylanthranilate isomerase: trpCF.
5. Indoleglycerol phosphate <=> L-Tryptophan. L-Serine + Indoleglycerol phosphate <=> L-Tryptophan + D-Glyceraldehyde 3-phosphate + H2O (R02722, EC 4.2.1.20). Catalysed by tryptophan synthase alpha chain: trpA (PG915_10550); tryptophan synthase beta chain: trpB (PG915_10545).

De novo pyrimidine biosynthesis, glutamine (+ PRPP) => UMP (module M00051, complete in this genome):
1. L-Glutamine <=> Carbamoyl phosphate. 2 ATP + L-Glutamine + HCO3- + H2O <=> 2 ADP + Orthophosphate + L-Glutamate + Carbamoyl phosphate (R00575, EC 6.3.5.5). Catalysed by carbamoyl-phosphate synthase large subunit: carB (PG915_03340); carbamoyl-phosphate synthase small subunit: carA (PG915_03335).
2. Carbamoyl phosphate <=> N-Carbamoyl-L-aspartate. Carbamoyl phosphate + L-Aspartate <=> Orthophosphate + N-Carbamoyl-L-aspartate (R01397, EC 2.1.3.2). Catalysed by aspartate carbamoyltransferase catalytic subunit: pyrB (PG915_14710); aspartate carbamoyltransferase regulatory subunit: pyrI (PG915_14715).
3. N-Carbamoyl-L-aspartate <=> (S)-Dihydroorotate. (S)-Dihydroorotate + H2O <=> N-Carbamoyl-L-aspartate (R01993, EC 3.5.2.3). Catalysed by dihydroorotase: PG915_05835, pyrC (PG915_17065).
4. (S)-Dihydroorotate <=> Orotate. (S)-Dihydroorotate + Quinone <=> Orotate + Hydroquinone (R01868, EC 1.3.5.2). Catalysed by dihydroorotate dehydrogenase: pyrD (PG915_08630).
5. Orotate + 5-Phospho-alpha-D-ribose 1-diphosphate <=> Orotidine 5'-phosphate. Orotidine 5'-phosphate + Diphosphate <=> Orotate + 5-Phospho-alpha-D-ribose 1-diphosphate (R01870, EC 2.4.2.10). Catalysed by orotate phosphoribosyltransferase: pyrE (PG915_01730).
6. Orotidine 5'-phosphate <=> UMP. Orotidine 5'-phosphate <=> UMP + CO2 (R00965, EC 4.1.1.23). Catalysed by orotidine-5'-phosphate decarboxylase: pyrF (PG915_06115).

Glyoxylate cycle (module M00012, complete in this genome):
1. Acetyl-CoA + Oxaloacetate <=> Citrate. Reaction R00351 (PG915_04365, prpC), as in step 1 of module M00009.
2. Citrate <=> cis-Aconitate. Reaction R01325 (acnB), as in step 2 of module M00009.
3. cis-Aconitate <=> Isocitrate. Reaction R01900 (acnB), as in step 2 of module M00009.
4. Isocitrate <=> Glyoxylate. Isocitrate <=> Succinate + Glyoxylate (R00479, EC 4.1.3.1). Catalysed by isocitrate/methylisocitrate lyase: PG915_18215.
5. Acetyl-CoA + Glyoxylate <=> (S)-Malate. (S)-Malate + CoA <=> Acetyl-CoA + H2O + Glyoxylate (R00472, EC 2.3.3.9). Catalysed by malate synthase: PG915_18205.
6. (S)-Malate <=> Oxaloacetate. Reaction R00342 (mdh), as in step 10 of module M00009.

Und-P-alpha-L-Ara4N biosynthesis, UDP-Glc => UDP-L-Ara4FN => Und-P-alpha-L-Ara4N (module M00761, complete in this genome):
1. UDP-glucose <=> UDP-glucuronate. UDP-glucose + H2O + 2 NAD+ <=> UDP-glucuronate + 2 NADH + 2 H+ (R00286, EC 1.1.1.22). Catalysed by UDPglucose 6-dehydrogenase: PG915_02170.
2. UDP-glucuronate <=> UDP-L-Ara4O. UDP-glucuronate + NAD+ <=> UDP-L-Ara4O + CO2 + NADH + H+ (R07658, EC 1.1.1.305). Catalysed by UDP-4-amino-4-deoxy-L-arabinose formyltransferase / UDP-glucuronic acid dehydrogenase (UDP-4-keto-hexauronic acid decarboxylating): arnA (PG915_06360).
3. UDP-L-Ara4O <=> UDP-L-Ara4N. UDP-L-Ara4O + L-Glutamate <=> UDP-L-Ara4N + 2-Oxoglutarate (R07659, EC 2.6.1.87). Catalysed by UDP-4-amino-4-deoxy-L-arabinose-oxoglutarate aminotransferase: arnB (PG915_06350).
4. UDP-L-Ara4N <=> UDP-L-Ara4FN. 10-Formyltetrahydrofolate + UDP-L-Ara4N <=> Tetrahydrofolate + UDP-L-Ara4FN (R07660, EC 2.1.2.13). Catalysed by UDP-4-amino-4-deoxy-L-arabinose formyltransferase / UDP-glucuronic acid dehydrogenase (UDP-4-keto-hexauronic acid decarboxylating): arnA.
5. UDP-L-Ara4FN <=> Undecaprenyl phosphate alpha-L-Ara4FN. UDP-L-Ara4FN + di-trans,poly-cis-Undecaprenyl phosphate <=> Undecaprenyl phosphate alpha-L-Ara4FN + UDP (R07661, EC 2.4.2.53). Catalysed by undecaprenyl-phosphate 4-deoxy-4-formamido-L-arabinose transferase: arnC (PG915_06355).
6. Undecaprenyl phosphate alpha-L-Ara4FN <=> Undecaprenyl phosphate alpha-L-Ara4N. Undecaprenyl phosphate alpha-L-Ara4FN + H2O <=> Undecaprenyl phosphate alpha-L-Ara4N + Formate (R07662, EC 3.5.1.-). Catalysed by undecaprenyl phosphate-alpha-L-ara4FN deformylase: arnD (PG915_06365).

Adenine ribonucleotide degradation, AMP => Urate (module M00958, complete in this genome):
1. AMP <=> IMP. Reaction R00181. No gene is listed for this step.
2. IMP <=> Inosine. IMP + H2O <=> Inosine + Orthophosphate (R01126, EC 3.1.3.5). Catalysed by 5'-nucleotidase: PG915_23365; 5'/3'-nucleotidase: surE (PG915_03070); 5'-nucleotidase / UDP-sugar diphosphatase: ushA (PG915_04855).
3. From the substrate of step 1: AMP <=> Adenosine. AMP + H2O <=> Adenosine + Orthophosphate (R00183, EC 3.1.3.5). Catalysed by 5'-nucleotidase: PG915_23365; 5'/3'-nucleotidase: surE; 5'-nucleotidase / UDP-sugar diphosphatase: ushA.
4. Adenosine <=> Inosine. Adenosine + H2O <=> Inosine + Ammonia (R01560, EC 3.5.4.4). Catalysed by adenosine deaminase: add (PG915_16850), add (PG915_17515); purine-nucleoside/S-methyl-5'-thioadenosine phosphorylase / adenosine deaminase: pgeF (PG915_03575).
5. Inosine <=> Hypoxanthine. Inosine + Orthophosphate <=> Hypoxanthine + alpha-D-Ribose 1-phosphate (R01863, EC 2.4.2.1). Catalysed by purine-nucleoside phosphorylase: deoD (PG915_13335), deoD (PG915_17685), deoD (PG915_20955); purine-nucleoside/S-methyl-5'-thioadenosine phosphorylase / adenosine deaminase: pgeF; purine/pyrimidine-nucleoside phosphorylase: PG915_16775, PG915_24240.
6. Hypoxanthine <=> Xanthine. Hypoxanthine + NAD+ + H2O <=> Xanthine + NADH + H+ (R01768, EC 1.17.1.4). Catalysed by xanthine dehydrogenase small subunit: xdhA (PG915_09650); xanthine dehydrogenase large subunit: xdhB (PG915_09655).
7. Xanthine <=> Urate. Xanthine + NAD+ + H2O <=> Urate + NADH + H+ (R02103, EC 1.17.1.4). Catalysed by xanthine dehydrogenase small subunit: xdhA; xanthine dehydrogenase large subunit: xdhB.

Ornithine biosynthesis, glutamate => ornithine (module M00028, complete in this genome):
1. L-Glutamate <=> N-Acetyl-L-glutamate. Acetyl-CoA + L-Glutamate <=> CoA + N-Acetyl-L-glutamate (R00259, EC 2.3.1.1). Catalysed by argininosuccinate lyase / amino-acid N-acetyltransferase: argH (PG915_02275); amino-acid N-acetyltransferase: argA (PG915_12645); N-acetylglutamate synthase: PG915_08315.
2. N-Acetyl-L-glutamate <=> N-Acetyl-L-glutamate 5-phosphate. ATP + N-Acetyl-L-glutamate <=> ADP + N-Acetyl-L-glutamate 5-phosphate (R02649, EC 2.7.2.8). Catalysed by acetylglutamate kinase: argB (PG915_02265).
3. N-Acetyl-L-glutamate 5-phosphate <=> N-Acetyl-L-glutamate 5-semialdehyde. N-Acetyl-L-glutamate 5-semialdehyde + Orthophosphate + NADP+ <=> N-Acetyl-L-glutamate 5-phosphate + NADPH + H+ (R03443, EC 1.2.1.38). Catalysed by N-acetyl-gamma-glutamyl-phosphate reductase: argC (PG915_02260).
4. N-Acetyl-L-glutamate 5-semialdehyde <=> N-Acetylornithine. N-Acetylornithine + 2-Oxoglutarate <=> N-Acetyl-L-glutamate 5-semialdehyde + L-Glutamate (R02283, EC 2.6.1.11). Catalysed by acetylornithine/N-succinyldiaminopimelate aminotransferase: PG915_02380.
5. N-Acetylornithine <=> L-Ornithine. N-Acetylornithine + H2O <=> Acetate + L-Ornithine (R00669, EC 3.5.1.16). Catalysed by acetylornithine deacetylase: argE (PG915_02255).

Guanine ribonucleotide biosynthesis, IMP => GDP,GTP (module M00050, complete in this genome):
1. IMP <=> Xanthosine 5'-phosphate. IMP + NAD+ + H2O <=> Xanthosine 5'-phosphate + NADH + H+ (R01130, EC 1.1.1.205). Catalysed by IMP dehydrogenase: guaB (PG915_03890).
2. Xanthosine 5'-phosphate <=> GMP. ATP + Xanthosine 5'-phosphate + Ammonia <=> AMP + Diphosphate + GMP (R01230, EC 6.3.5.2). Catalysed by GMP synthase (glutamine-hydrolysing): guaA (PG915_03895). Alternatively: ATP + Xanthosine 5'-phosphate + L-Glutamine + H2O <=> AMP + Diphosphate + GMP + L-Glutamate (R01231, EC 6.3.5.2). Catalysed by GMP synthase (glutamine-hydrolysing): guaA.
3. GMP <=> GDP. ATP + GMP <=> ADP + GDP (R00332, EC 2.7.4.8). Catalysed by guanylate kinase: gmk (PG915_01700).
4. GDP <=> GTP. ATP + GDP <=> ADP + GTP (R00330, EC 2.7.4.6). Catalysed by nucleoside-diphosphate kinase: ndk.

Pyrimidine ribonucleotide biosynthesis, UMP => UDP/UTP,CDP/CTP (module M00052, complete in this genome):
1. UMP <=> UDP. ATP + UMP <=> ADP + UDP (R00158, EC 2.7.4.22). Catalysed by uridylate kinase: pyrH (PG915_04260).
2. UDP <=> UTP. ATP + UDP <=> ADP + UTP (R00156, EC 2.7.4.6). Catalysed by nucleoside-diphosphate kinase: ndk.
3. UTP <=> CTP. ATP + UTP + Ammonia <=> ADP + Orthophosphate + CTP (R00571, EC 6.3.4.2). Catalysed by CTP synthase: PG915_14335. Alternatively: ATP + UTP + L-Glutamine + H2O <=> ADP + Orthophosphate + CTP + L-Glutamate (R00573, EC 6.3.4.2). Catalysed by CTP synthase: PG915_14335.
4. CTP <=> CDP. ATP + CDP <=> ADP + CTP (R00570, EC 2.7.4.6). Catalysed by nucleoside-diphosphate kinase: ndk.

ADP-LDmanHep biosynthesis, sedoheptulose-7P => ADP-LDmanHep (module M00064, complete in this genome):
1. Sedoheptulose 7-phosphate <=> D-glycero-beta-D-manno-Heptose 7-phosphate (R05645, EC 5.3.1.28). Catalysed by D-sedoheptulose 7-phosphate isomerase: lpcA (PG915_12870).
2. D-glycero-beta-D-manno-Heptose 7-phosphate <=> D-glycero-beta-D-manno-Heptose 1,7-bisphosphate. ATP + D-glycero-beta-D-manno-Heptose 7-phosphate <=> ADP + D-glycero-beta-D-manno-Heptose 1,7-bisphosphate (R05646, EC 2.7.1.167). Catalysed by D-beta-D-heptose 7-phosphate kinase / D-beta-D-heptose 1-phosphate adenosyltransferase: hldE (PG915_02885).
3. D-glycero-beta-D-manno-Heptose 1,7-bisphosphate <=> D-glycero-beta-D-manno-Heptose 1-phosphate. D-glycero-beta-D-manno-Heptose 1,7-bisphosphate + H2O <=> D-glycero-beta-D-manno-Heptose 1-phosphate + Orthophosphate (R05647, EC 3.1.3.82). Catalysed by D-glycero-D-manno-heptose 1,7-bisphosphate phosphatase: gmhB (PG915_13125).
4. D-glycero-beta-D-manno-Heptose 1-phosphate <=> ADP-D-glycero-beta-D-manno-heptose. ATP + D-glycero-beta-D-manno-Heptose 1-phosphate <=> Diphosphate + ADP-D-glycero-beta-D-manno-heptose (R05644, EC 2.7.7.70). Catalysed by D-beta-D-heptose 7-phosphate kinase / D-beta-D-heptose 1-phosphate adenosyltransferase: hldE.
5. ADP-D-glycero-beta-D-manno-heptose <=> ADP-L-glycero-beta-D-manno-heptose (R05176, EC 5.1.3.20). Catalysed by ADP-L-glycero-D-manno-heptose 6-epimerase: rfaD (PG915_01830).

Tyrosine degradation, tyrosine => homogentisate (module M00044, complete in this genome):
1. L-Tyrosine <=> 3-(4-Hydroxyphenyl)pyruvate. L-Tyrosine + 2-Oxoglutarate <=> 3-(4-Hydroxyphenyl)pyruvate + L-Glutamate (R00734, EC 2.6.1.57, 2.6.1.9). Catalysed by histidinol-phosphate aminotransferase: hisC; aromatic-amino-acid transaminase: PG915_07110, PG915_22495.
2. 3-(4-Hydroxyphenyl)pyruvate <=> Homogentisate. 3-(4-Hydroxyphenyl)pyruvate + Oxygen <=> Homogentisate + CO2 (R02521, EC 1.13.11.27). Catalysed by 4-hydroxyphenylpyruvate dioxygenase: hppD (PG915_20060).
3. Homogentisate <=> 4-Maleylacetoacetate. Homogentisate + Oxygen <=> 4-Maleylacetoacetate (R02519, EC 1.13.11.5). Catalysed by homogentisate 1,2-dioxygenase: PG915_20055.
4. 4-Maleylacetoacetate <=> 4-Fumarylacetoacetate (R03181, EC 5.2.1.2). Catalysed by maleylacetoacetate isomerase: maiA (PG915_20045).
5. 4-Fumarylacetoacetate <=> Acetoacetate + Fumarate. Acetoacetate + Fumarate <=> 4-Fumarylacetoacetate + H2O (R01364, EC 3.7.1.2). Catalysed by fumarylacetoacetate (FAA) hydrolase: PG915_20050.

NAD biosynthesis, aspartate => quinolinate => NAD (module M00115, complete in this genome):
1. L-Aspartate <=> Iminoaspartate. L-Aspartate + Oxygen <=> Iminoaspartate + Hydrogen peroxide (R00481, EC 1.4.3.16). Catalysed by L-aspartate oxidase: nadB (PG915_14415).
2. Iminoaspartate <=> Quinolinate. Quinolinate + 2 H2O + Orthophosphate <=> Iminoaspartate + Glycerone phosphate (R04292, EC 2.5.1.72). Catalysed by quinolinate synthase: nadA (PG915_10800).
3. Quinolinate <=> Nicotinate D-ribonucleotide. Nicotinate D-ribonucleotide + Diphosphate + CO2 <=> Quinolinate + 5-Phospho-alpha-D-ribose 1-diphosphate (R03348, EC 2.4.2.19). Catalysed by nicotinate-nucleotide pyrophosphorylase (carboxylating): nadC (PG915_02820).
4. Nicotinate D-ribonucleotide <=> Deamino-NAD+. ATP + Nicotinate D-ribonucleotide <=> Diphosphate + Deamino-NAD+ (R03005, EC 2.7.7.18). Catalysed by nicotinate-nucleotide adenylyltransferase: PG915_17045.
5. Deamino-NAD+ <=> NAD+. ATP + Deamino-NAD+ + Ammonia <=> AMP + Diphosphate + NAD+ (R00189, EC 6.3.1.5). Catalysed by NAD+ synthase: nadE (PG915_17050).

Pentose phosphate pathway, non-oxidative phase, fructose-6P => ribose-5P (module M00007, complete in this genome):
1. D-Fructose 6-phosphate + D-Glyceraldehyde 3-phosphate <=> D-Erythrose 4-phosphate + D-Xylulose 5-phosphate (R01067, EC 2.2.1.1). Catalysed by transketolase: tkt (PG915_01620), tkt (PG915_14530), tkt (PG915_16455).
2. D-Erythrose 4-phosphate + D-Fructose 6-phosphate <=> Sedoheptulose 7-phosphate + D-Glyceraldehyde 3-phosphate. Sedoheptulose 7-phosphate + D-Glyceraldehyde 3-phosphate <=> D-Erythrose 4-phosphate + D-Fructose 6-phosphate (R08575, EC 2.2.1.2). Catalysed by transaldolase: tal (PG915_01625), tal (PG915_16450).
3. Sedoheptulose 7-phosphate + D-Glyceraldehyde 3-phosphate <=> D-Ribose 5-phosphate + D-Xylulose 5-phosphate (R01641, EC 2.2.1.1). Catalysed by transketolase: tkt.
4. D-Xylulose 5-phosphate <=> D-Ribulose 5-phosphate. D-Ribulose 5-phosphate <=> D-Xylulose 5-phosphate (R01529, EC 5.1.3.1). Catalysed by ribulose-phosphate 3-epimerase: rpe (PG915_02355).
5. D-Ribulose 5-phosphate <=> D-Ribose 5-phosphate. D-Ribose 5-phosphate <=> D-Ribulose 5-phosphate (R01056, EC 5.3.1.6). Catalysed by ribose 5-phosphate isomerase A: rpiA (PG915_14475).

Coenzyme A biosynthesis, pantothenate => CoA (module M00120, complete in this genome):
1. Pantothenate <=> D-4'-Phosphopantothenate. ATP + Pantothenate <=> ADP + D-4'-Phosphopantothenate (R03018, EC 2.7.1.33). Catalysed by type I pantothenate kinase: coaA (PG915_01515).
2. D-4'-Phosphopantothenate <=> (R)-4'-Phosphopantothenoyl-L-cysteine. CTP + D-4'-Phosphopantothenate + L-Cysteine <=> CMP + Diphosphate + (R)-4'-Phosphopantothenoyl-L-cysteine (R04231, EC 6.3.2.5). Catalysed by phosphopantothenoylcysteine decarboxylase / phosphopantothenate---cysteine ligase: coaBC (PG915_15800).
3. (R)-4'-Phosphopantothenoyl-L-cysteine <=> Pantetheine 4'-phosphate. (R)-4'-Phosphopantothenoyl-L-cysteine <=> Pantetheine 4'-phosphate + CO2 (R03269, EC 4.1.1.36). Catalysed by phosphopantothenoylcysteine decarboxylase / phosphopantothenate---cysteine ligase: coaBC.
4. Pantetheine 4'-phosphate <=> Dephospho-CoA. ATP + Pantetheine 4'-phosphate <=> Diphosphate + Dephospho-CoA (R03035, EC 2.7.7.3). Catalysed by pantetheine-phosphate adenylyltransferase: coaD (PG915_01740).
5. Dephospho-CoA <=> CoA. ATP + Dephospho-CoA <=> ADP + CoA (R00130, EC 2.7.1.24). Catalysed by dephospho-CoA kinase: coaE (PG915_02795).

Biotin biosynthesis, pimeloyl-ACP/CoA => biotin (module M00123, complete in this genome):
1. Pimeloyl-[acyl-carrier protein] <=> 8-Amino-7-oxononanoate. Pimeloyl-[acyl-carrier protein] + L-Alanine <=> 8-Amino-7-oxononanoate + Acyl-carrier protein + CO2 (R10124, EC 2.3.1.47). Catalysed by 8-amino-7-oxononanoate synthase: PG915_06185.
2. New starting compound: Pimeloyl-CoA <=> 8-Amino-7-oxononanoate. Pimeloyl-CoA + L-Alanine <=> 8-Amino-7-oxononanoate + CoA + CO2 (R03210, EC 2.3.1.47). Catalysed by 8-amino-7-oxononanoate synthase: PG915_06185.
3. 8-Amino-7-oxononanoate <=> 7,8-Diaminononanoate. S-Adenosyl-L-methionine + 8-Amino-7-oxononanoate <=> S-Adenosyl-4-methylthio-2-oxobutanoate + 7,8-Diaminononanoate (R03231, EC 2.6.1.62). Catalysed by adenosylmethionine---8-amino-7-oxononanoate aminotransferase: bioA (PG915_06175).
4. 7,8-Diaminononanoate <=> Dethiobiotin. ATP + 7,8-Diaminononanoate + CO2 <=> ADP + Orthophosphate + Dethiobiotin (R03182, EC 6.3.3.3). Catalysed by dethiobiotin synthetase: bioD (PG915_06195).
5. Dethiobiotin <=> Biotin. Dethiobiotin + Sulfur donor + 2 S-Adenosyl-L-methionine + 2 e- + 2 H+ <=> Biotin + 2 L-Methionine + 2 5'-Deoxyadenosine (R01078, EC 2.8.1.6). Catalysed by biotin synthase: bioB (PG915_06180).

Ascorbate degradation, ascorbate => D-xylulose-5P (module M00550, complete in this genome):
1. Ascorbate <=> L-Ascorbate 6-phosphate. Protein N(pi)-phospho-L-histidine + Ascorbate <=> Protein histidine + L-Ascorbate 6-phosphate (R07671, EC 2.7.1.194). Catalysed by ascorbate PTS system EIIA or EIIAB component: PG915_17415, PG915_19600; ascorbate PTS system EIIB component: PG915_17405, PG915_19595; ascorbate PTS system EIIC component: PG915_17410.
2. L-Ascorbate 6-phosphate <=> 3-Dehydro-L-gulonate 6-phosphate. L-Ascorbate 6-phosphate + H2O <=> 3-Dehydro-L-gulonate 6-phosphate (R07677, EC 3.1.1.-). Catalysed by L-ascorbate 6-phosphate lactonase: ulaG (PG915_19585).
3. 3-Dehydro-L-gulonate 6-phosphate <=> L-Xylulose 5-phosphate. 3-Dehydro-L-gulonate 6-phosphate + H+ <=> L-Xylulose 5-phosphate + CO2 (R07125, EC 4.1.1.85). Catalysed by 3-dehydro-L-gulonate-6-phosphate decarboxylase: PG915_19615.
4. L-Xylulose 5-phosphate <=> L-Ribulose 5-phosphate. L-Ribulose 5-phosphate <=> L-Xylulose 5-phosphate (R03244, EC 5.1.3.22). Catalysed by L-ribulose-5-phosphate 3-epimerase: PG915_19620.
5. L-Ribulose 5-phosphate <=> D-Xylulose 5-phosphate (R05850, EC 5.1.3.4). Catalysed by L-ribulose-5-phosphate 4-epimerase: PG915_19605.

Galacturonate degradation, bacteria, galacturonate => pyruvate + glyceraldehyde-3P (module M00631, complete in this genome):
1. D-Galacturonate <=> D-Tagaturonate (R01983, EC 5.3.1.12). Catalysed by glucuronate isomerase: uxaC (PG915_18950).
2. D-Tagaturonate <=> D-Altronate. D-Altronate + NAD+ <=> D-Tagaturonate + NADH + H+ (R02555, EC 1.1.1.58). Catalysed by tagaturonate reductase: PG915_19210.
3. D-Altronate <=> 2-Dehydro-3-deoxy-D-gluconate. D-Altronate <=> 2-Dehydro-3-deoxy-D-gluconate + H2O (R01540, EC 4.2.1.7). Catalysed by altronate hydrolase: PG915_19215.
4. 2-Dehydro-3-deoxy-D-gluconate <=> 2-Dehydro-3-deoxy-6-phospho-D-gluconate. ATP + 2-Dehydro-3-deoxy-D-gluconate <=> ADP + 2-Dehydro-3-deoxy-6-phospho-D-gluconate (R01541, EC 2.7.1.45). Catalysed by 2-dehydro-3-deoxygluconokinase: PG915_18860, PG915_22860.
5. 2-Dehydro-3-deoxy-6-phospho-D-gluconate <=> Pyruvate + D-Glyceraldehyde 3-phosphate. 2-Dehydro-3-deoxy-6-phospho-D-gluconate <=> D-Glyceraldehyde 3-phosphate + Pyruvate (R05605, EC 4.1.2.14). Catalysed by 2-dehydro-3-deoxyphosphogluconate aldolase / (4S)-4-hydroxy-2-oxoglutarate aldolase: PG915_18865, PG915_22865.

Molybdenum cofactor biosynthesis, GTP => molybdenum cofactor (module M00880, complete in this genome):
1. GTP <=> (8S)-3',8-Cyclo-7,8-dihydroguanosine 5'-triphosphate. GTP + S-Adenosyl-L-methionine + Reduced acceptor <=> (8S)-3',8-Cyclo-7,8-dihydroguanosine 5'-triphosphate + 5'-Deoxyadenosine + L-Methionine + Acceptor (R09394, EC 4.1.99.22). Catalysed by GTP 3',8-cyclase: moaA (PG915_11595).
2. (8S)-3',8-Cyclo-7,8-dihydroguanosine 5'-triphosphate <=> Precursor Z. (8S)-3',8-Cyclo-7,8-dihydroguanosine 5'-triphosphate + H2O <=> Precursor Z + Diphosphate (R11372, EC 4.6.1.17). Catalysed by cyclic pyranopterin monophosphate synthase: moaC (PG915_11585).
3. Precursor Z <=> Molybdopterin. Precursor Z + 2 Thiocarboxy-[sulfur-carrier protein] <=> Molybdopterin + 2 Sulfur-carrier protein (R09395, EC 2.8.1.12). Catalysed by molybdopterin synthase catalytic subunit: moaE (PG915_11575).
4. Molybdopterin <=> Adenylated molybdopterin. ATP + Molybdopterin <=> Diphosphate + Adenylated molybdopterin (R09726, EC 2.7.7.75). Catalysed by molybdopterin adenylyltransferase: moaB (PG915_11590).
5. Adenylated molybdopterin <=> Molybdoenzyme molybdenum cofactor. Adenylated molybdopterin + Molybdate <=> Molybdoenzyme molybdenum cofactor + AMP + H2O (R09735, EC 2.10.1.1). Catalysed by molybdopterin molybdotransferase: PG915_08965, moeA (PG915_16415).

Adenine ribonucleotide biosynthesis, IMP => ADP,ATP (module M00049, complete in this genome):
1. IMP <=> N6-(1,2-Dicarboxyethyl)-AMP. GTP + IMP + L-Aspartate <=> GDP + Orthophosphate + N6-(1,2-Dicarboxyethyl)-AMP (R01135, EC 6.3.4.4). Catalysed by adenylosuccinate synthase: PG915_15460.
2. N6-(1,2-Dicarboxyethyl)-AMP <=> AMP. N6-(1,2-Dicarboxyethyl)-AMP <=> Fumarate + AMP (R01083, EC 4.3.2.2). Catalysed by adenylosuccinate lyase: purB.
3. AMP <=> ADP. ATP + AMP <=> 2 ADP (R00127, EC 2.7.4.3). Catalysed by adenylate kinase: adk (PG915_12705).
4. ADP <=> ATP. ATP + NDP <=> ADP + Nucleoside triphosphate (R00331, EC 2.7.4.6). Catalysed by nucleoside-diphosphate kinase: ndk.

CMP-KDO biosynthesis, ribulose-5P => CMP-KDO (module M00063, complete in this genome):
1. D-Ribulose 5-phosphate <=> D-Arabinose 5-phosphate. D-Arabinose 5-phosphate <=> D-Ribulose 5-phosphate (R01530, EC 5.3.1.13). Catalysed by arabinose-5-phosphate isomerase: PG915_14770.
2. D-Arabinose 5-phosphate <=> 3-Deoxy-D-manno-octulosonate 8-phosphate. 3-Deoxy-D-manno-octulosonate 8-phosphate + Orthophosphate <=> Phosphoenolpyruvate + D-Arabinose 5-phosphate + H2O (R03254, EC 2.5.1.55). Catalysed by 2-dehydro-3-deoxyphosphooctonate aldolase (KDO 8-P synthase): kdsA (PG915_04850).
3. 3-Deoxy-D-manno-octulosonate 8-phosphate <=> 3-Deoxy-D-manno-octulosonate. 3-Deoxy-D-manno-octulosonate 8-phosphate + H2O <=> 3-Deoxy-D-manno-octulosonate + Orthophosphate (R03350, EC 3.1.3.45). Catalysed by 3-deoxy-D-manno-octulosonate 8-phosphate phosphatase (KDO 8-P phosphatase): kdsC (PG915_14775).
4. 3-Deoxy-D-manno-octulosonate <=> CMP-3-deoxy-D-manno-octulosonate. CTP + 3-Deoxy-D-manno-octulosonate <=> Diphosphate + CMP-3-deoxy-D-manno-octulosonate (R03351, EC 2.7.7.38). Catalysed by 3-deoxy-manno-octulosonate cytidylyltransferase (CMP-KDO synthetase): kdsB (PG915_11255).

C1-unit interconversion, prokaryotes (module M00140, complete in this genome):
1. Tetrahydrofolate <=> 5,10-Methylenetetrahydrofolate. 5,10-Methylenetetrahydrofolate + Glycine + H2O <=> Tetrahydrofolate + L-Serine (R00945, EC 2.1.2.1). Catalysed by glycine hydroxymethyltransferase: glyA (PG915_13095), PG915_21565.
2. 5,10-Methylenetetrahydrofolate <=> 5,10-Methenyltetrahydrofolate. 5,10-Methylenetetrahydrofolate + NADP+ <=> 5,10-Methenyltetrahydrofolate + NADPH (R01220, EC 1.5.1.5). Catalysed by methylenetetrahydrofolate dehydrogenase (NADP+) / methenyltetrahydrofolate cyclohydrolase: folD (PG915_04545).
3. 5,10-Methenyltetrahydrofolate <=> 10-Formyltetrahydrofolate. 5,10-Methenyltetrahydrofolate + H2O <=> 10-Formyltetrahydrofolate + H+ (R01655, EC 3.5.4.9). Catalysed by methylenetetrahydrofolate dehydrogenase (NADP+) / methenyltetrahydrofolate cyclohydrolase: folD.
4. 10-Formyltetrahydrofolate <=> Tetrahydrofolate. Tetrahydrofolate + Formate + ATP <=> ADP + Orthophosphate + 10-Formyltetrahydrofolate (R00943, EC 6.3.4.3). Catalysed by formate--tetrahydrofolate ligase: PG915_23630.

Histidine degradation, histidine => N-formiminoglutamate => glutamate (module M00045, complete in this genome):
1. L-Histidine <=> Urocanate. L-Histidine <=> Urocanate + Ammonia (R01168, EC 4.3.1.3). Catalysed by histidine ammonia-lyase: hutH (PG915_20795).
2. Urocanate <=> 4-Imidazolone-5-propanoate. 4-Imidazolone-5-propanoate <=> Urocanate + H2O (R02914, EC 4.2.1.49). Catalysed by urocanate hydratase: hutU (PG915_20800).
3. 4-Imidazolone-5-propanoate <=> N-Formimino-L-glutamate. 4-Imidazolone-5-propanoate + H2O <=> N-Formimino-L-glutamate (R02288, EC 3.5.2.7). Catalysed by imidazolonepropionase: hutI (PG915_20810).
4. N-Formimino-L-glutamate <=> N-Formyl-L-glutamate. Reaction R02286. No gene is listed for this step.
5. N-Formyl-L-glutamate <=> L-Glutamate. Reaction R00525. No gene is listed for this step.
- Alternative to steps 4-5: N-Formimino-L-glutamate <=> L-Glutamate. N-Formimino-L-glutamate + H2O <=> L-Glutamate + Formamide (R02285, EC 3.5.3.8). Catalysed by formiminoglutamase: hutG (PG915_20805).

Assimilatory sulfate reduction, sulfate => H2S (module M00176, complete in this genome):
1. Sulfate <=> Adenylyl sulfate. ATP + Sulfate <=> Diphosphate + Adenylyl sulfate (R00529, EC 2.7.7.4). Catalysed by sulfate adenylyltransferase subunit 1: cysN (PG915_01870), cysN (PG915_15200); sulfate adenylyltransferase subunit 2: cysD (PG915_01880), cysD (PG915_15205).
2. Adenylyl sulfate <=> 3'-Phosphoadenylyl sulfate. ATP + Adenylyl sulfate <=> ADP + 3'-Phosphoadenylyl sulfate (R00509, EC 2.7.1.25). Catalysed by adenylylsulfate kinase: cysC (PG915_01860), cysC (PG915_15190).
3. 3'-Phosphoadenylyl sulfate <=> Sulfite. Thioredoxin + 3'-Phosphoadenylyl sulfate <=> Thioredoxin disulfide + Sulfite + Adenosine 3',5'-bisphosphate (R02021, EC 1.8.4.8). Catalysed by phosphoadenosine phosphosulfate reductase: PG915_14905.
4. Sulfite <=> Hydrogen sulfide. Hydrogen sulfide + 3 NADP+ + 3 H2O <=> Sulfite + 3 NADPH + 3 H+ (R00858, EC 1.8.1.2). Catalysed by sulfite reductase (NADPH) flavoprotein alpha-component: PG915_14915; sulfite reductase (NADPH) hemoprotein beta-component: cysI (PG915_14910).

Glycine cleavage system (module M00621, complete in this genome):
1. Glycine + Lipoylprotein <=> [Protein]-S8-aminomethyldihydrolipoyllysine + CO2 (R03425, EC 1.4.4.2). Catalysed by glycine cleavage system P protein (glycine dehydrogenase): gcvP (PG915_21555).
2. [Protein]-S8-aminomethyldihydrolipoyllysine + Tetrahydrofolate <=> Dihydrolipoylprotein + 5,10-Methylenetetrahydrofolate + Ammonia (R04125, EC 2.1.2.10). Catalysed by glycine cleavage system T protein (aminomethyltransferase): gcvT (PG915_21575).
3. Dihydrolipoylprotein <=> Lipoylprotein. Dihydrolipoylprotein + NAD+ <=> Lipoylprotein + NADH + H+ (R03815, EC 1.8.1.4). Catalysed by dihydrolipoyl dehydrogenase: lpdA.
4. From the substrate of step 2: Glycine + Tetrahydrofolate <=> Ammonia + 5,10-Methylenetetrahydrofolate. Glycine + Tetrahydrofolate + NAD+ <=> 5,10-Methylenetetrahydrofolate + Ammonia + CO2 + NADH + H+ (R01221, EC 1.4.1.27). Catalysed by glycine cleavage system P protein (glycine dehydrogenase): gcvP; dihydrolipoyl dehydrogenase: lpdA; glycine cleavage system T protein (aminomethyltransferase): gcvT; glycine cleavage system H protein: gcvH (PG915_21560).

Galactose degradation, Leloir pathway, galactose => alpha-D-glucose-1P (module M00632, complete in this genome):
1. D-Galactose <=> alpha-D-Galactose (R10619, EC 5.1.3.3). Catalysed by aldose 1-epimerase: PG915_10010, galM (PG915_19975).
2. alpha-D-Galactose <=> alpha-D-Galactose 1-phosphate. ATP + alpha-D-Galactose <=> ADP + alpha-D-Galactose 1-phosphate (R01092, EC 2.7.1.6). Catalysed by galactokinase: galK (PG915_19970).
3. alpha-D-Galactose 1-phosphate + UDP-glucose <=> UDP-alpha-D-galactose + D-Glucose 1-phosphate. UDP-glucose + alpha-D-Galactose 1-phosphate <=> D-Glucose 1-phosphate + UDP-alpha-D-galactose (R00955, EC 2.7.7.12). Catalysed by UDPglucose--hexose-1-phosphate uridylyltransferase: PG915_19965.
4. UDP-alpha-D-galactose <=> UDP-glucose. UDP-glucose <=> UDP-alpha-D-galactose (R00291, EC 5.1.3.2). Catalysed by UDP-glucose 4-epimerase: galE (PG915_22985).

Dissimilatory nitrate reduction, nitrate => ammonia (module M00530, complete in this genome):
1. Nitrate <=> Nitrite. Nitrite + Acceptor + H2O <=> Nitrate + Reduced acceptor (R00798, EC 1.7.99.-). Catalysed by assimilatory nitrate reductase catalytic subunit: PG915_11565; nitrate reductase (cytochrome): napA (PG915_16535); nitrate reductase (cytochrome), electron transfer subunit: PG915_16540. Alternatively: 2 Ferrocytochrome + Nitrate <=> 2 Ferricytochrome + Nitrite + H2O (R03071, EC 1.9.6.1). Catalysed by nitrate reductase (cytochrome): napA.
2. Nitrite <=> Ammonia. Ammonia + 3 NAD+ + 2 H2O <=> Nitrite + 3 NADH + 3 H+ (R00787, EC 1.7.1.15). Catalysed by nitrite reductase (NADH) large subunit: nirB (PG915_08115), nirB (PG915_11530); nitrite reductase (NADH) small subunit: nirD (PG915_08110), nirD (PG915_11525). Alternatively: Ammonia + 2 H2O + 6 Ferricytochrome c <=> Nitrite + 6 Ferrocytochrome c + 6 H+ (R05712, EC 1.7.2.2). Catalysed by nitrite reductase (cytochrome c-552): nrfA (PG915_08250).

Leucine biosynthesis, 2-oxoisovalerate => 2-oxoisocaproate (module M00432, complete in this genome):
1. 3-Methyl-2-oxobutanoic acid + Acetyl-CoA <=> alpha-Isopropylmalate. alpha-Isopropylmalate + CoA <=> Acetyl-CoA + 3-Methyl-2-oxobutanoic acid + H2O (R01213, EC 2.3.3.13). Catalysed by 2-isopropylmalate synthase: leuA (PG915_13865).
2. alpha-Isopropylmalate => (2R,3S)-3-Isopropylmalate. alpha-Isopropylmalate <=> 2-Isopropylmaleate + H2O (R03968, EC 4.2.1.33). Catalysed by 3-isopropylmalate/(R)-2-methylmalate dehydratase large subunit: leuC (PG915_13875); 3-isopropylmalate/(R)-2-methylmalate dehydratase small subunit: leuD (PG915_13880). Then: (2R,3S)-3-Isopropylmalate <=> 2-Isopropylmaleate + H2O (R04001, EC 4.2.1.33). Catalysed by 3-isopropylmalate/(R)-2-methylmalate dehydratase large subunit: leuC; 3-isopropylmalate/(R)-2-methylmalate dehydratase small subunit: leuD.
3. (2R,3S)-3-Isopropylmalate <=> 4-Methyl-2-oxopentanoate. (2R,3S)-3-Isopropylmalate + NAD+ <=> (2S)-2-Isopropyl-3-oxosuccinate + NADH + H+ (R04426, EC 1.1.1.85). Catalysed by 3-isopropylmalate dehydrogenase: leuB (PG915_13870). Then: 4-Methyl-2-oxopentanoate + CO2 <=> (2S)-2-Isopropyl-3-oxosuccinate (R01652). Non-enzymatic.
